One subsystem of AGORA2 Cutibacterium acnes HL092PA1, a genome-scale metabolic model of Cutibacterium acnes HL092PA1, version 2.01: 34 reactions and 54 genes.

1. 6-phospho-beta-glucosidase, EC 3.2.1.86
   Water + Salicin 6-phosphate -> 2-(Hydroxymethyl)phenol + D-Glucose 6-phosphate  (cytosol)
   Genes: WP_002517936.1 or HMPREF9584_RS03900 or HMPREF9584_RS08935 or WP_002515923.1
   MetaNetX MNXR68225

2. alpha-D-Glucose 6-phosphate ketol-isomerase, EC 5.3.1.9
   D-Glucose 6-phosphate <-> beta-D-glucose 6-phosphate  (cytosol)
   Genes: WP_002516362.1 or HMPREF9584_RS07455
   MetaNetX MNXR69084

3. beta-D-Glucose 6-phosphate ketol-isomerase, EC 5.3.1.9
   beta-D-glucose 6-phosphate <-> D-Fructose 6-phosphate  (cytosol)
   Genes: HMPREF9584_RS07455 or WP_002516362.1
   MetaNetX MNXR82946

4. Phosphofructokinase, EC 2.7.1.11
   ATP + D-Fructose 6-phosphate -> ADP + D-Fructose 1,6-bisphosphate + proton  (cytosol)
   Genes: 765086.3.483_22.peg or 765086.3.690_24.peg
   MetaNetX MNXR102507

5. Fructose-Bisphosphate Aldolase, EC 4.1.2.13
   D-Fructose 1,6-bisphosphate <-> Dihydroxyacetone phosphate + Glyceraldehyde 3-phosphate  (cytosol)
   Genes: 765086.3.937_4.peg or 765086.3.950_5.peg
   Rhea 14732; KEGG R01068; MetaNetX MNXR99459

6. Triose-Phosphate Isomerase, EC 5.3.1.1
   Dihydroxyacetone phosphate <-> Glyceraldehyde 3-phosphate  (cytosol)
   Genes: 765086.3.1269_45.peg
   KEGG R01015; MetaNetX MNXR104918

7. Glyceraldehyde-3-Phosphate Dehydrogenase, EC 1.2.1.12, 1.2.1.59
   Glyceraldehyde 3-phosphate + Nicotinamide adenine dinucleotide + hydrogenphosphate <-> 3-Phospho-D-glyceroyl phosphate + proton + Nicotinamide adenine dinucleotide - reduced  (cytosol)
   Genes: 765086.3.1267_11.peg
   Rhea 10303; KEGG R01061; MetaNetX MNXR100040

8. Diphosphoglyceromutase, EC 5.4.2.4
   3-Phospho-D-glyceroyl phosphate <-> 2,3-bisphosphonato-D-glycerate(5-) + proton  (cytosol)
   Genes: WP_002516528.1
   MetaNetX MNXR97765

9. Phosphoglycerate Kinase, EC 2.7.2.3
   3-Phospho-D-glycerate + ATP <-> 3-Phospho-D-glyceroyl phosphate + ADP  (cytosol)
   Genes: 765086.3.1268_30.peg
   Rhea 14804; KEGG R01512; MetaNetX MNXR102538

10. Pyrophosphate--fructose 6-phosphate 1-phosphotransferase, beta subunit (EC 2.7.1.90)
   D-Fructose 6-phosphate + Diphosphate -> D-Fructose 1,6-bisphosphate + proton + hydrogenphosphate  (cytosol)
   Genes: 765086.3.1543_26.peg
   MetaNetX MNXR83628

11. Glucose-6-Phosphate Isomerase, EC 5.3.1.9
   D-Glucose 6-phosphate <-> D-Fructose 6-phosphate  (cytosol)
   Genes: 765086.3.837_27.peg
   MetaNetX MNXR102535

12. Phosphoglucomutase, EC 5.4.2.2, 5.4.2.5, 5.4.2.8
   D-Glucose 1-phosphate <-> D-Glucose 6-phosphate  (cytosol)
   Genes: HMPREF9584_RS04100
   KEGG R08639; MetaNetX MNXR102548

13. Salicin 6 phosphate glucohydrolase, EC 3.2.1.86
   Water + Salicin 6-phosphate -> 2-(Hydroxymethyl)phenol + beta-D-glucose 6-phosphate  (cytosol)
   Genes: (HMPREF9584_RS08935 or WP_002515923.1 or WP_002517936.1 or HMPREF9584_RS03900) or (WP_002517936.1 or HMPREF9584_RS03900 or WP_002515923.1 or HMPREF9584_RS08935)
   MetaNetX MNXR54928

14. Arbutin 6-phosphate glucohydrolase, EC 3.2.1.86
   Arbutin 6-phosphate + Water -> D-Glucose 6-phosphate + Hydroquinone  (cytosol)
   Genes: HMPREF9584_RS03900 or WP_002517936.1 or WP_002515923.1 or HMPREF9584_RS08935
   MetaNetX MNXR80352

15. Arbutin 6-phosphate glucohydrolase, EC 3.2.1.86
   Arbutin 6-phosphate + Water -> beta-D-glucose 6-phosphate + Hydroquinone  (cytosol)
   Genes: (WP_002515923.1 or HMPREF9584_RS08935 or WP_002517936.1 or HMPREF9584_RS03900) or (HMPREF9584_RS03900 or WP_002517936.1 or WP_002515923.1 or HMPREF9584_RS08935)
   MetaNetX MNXR79708

16. alcohol dehydrogenase (ethanol), EC 1.1.1.1, 1.1.1.71
   Ethanol + Nicotinamide adenine dinucleotide <-> Acetaldehyde + proton + Nicotinamide adenine dinucleotide - reduced  (cytosol)
   Genes: (HMPREF9584_RS08770 or HMPREF9584_RS11240 or WP_002515577.1 or HMPREF9584_RS04260 or WP_002525929.1 or HMPREF9584_RS07050) or (HMPREF9584_RS04260 or HMPREF9584_RS07050 or WP_002525929.1 or WP_002515577.1 or HMPREF9584_RS08770 or HMPREF9584_RS11240)
   Rhea 25293; KEGG R00754; MetaNetX MNXR95725

17. Aldehyde Dehydrogenase (Acetaldehyde, NAD), EC 1.2.1.3, 1.2.1.5
   Acetaldehyde + Water + Nicotinamide adenine dinucleotide -> Acetate + 2 proton + Nicotinamide adenine dinucleotide - reduced  (cytosol)
   Genes: WP_002516030.1
   Rhea 25297; KEGG R00710; MetaNetX MNXR95749

18. Acetyl Coenzyme A Synthetase, EC 6.2.1.1
   Acetate + ATP + Coenzyme A -> Acetyl-CoA + AMP + Diphosphate  (cytosol)
   Genes: HMPREF9584_RS12525 or HMPREF9584_RS05070 or HMPREF9584_RS05065
   Rhea 23179; KEGG R00235; MetaNetX MNXR95413

19. 6-phospho-beta-glucosidase, EC 3.2.1.86
   6-Phospho-beta-D-glucosyl-(1,4)-D-glucose + Water -> D-Glucose 6-phosphate + D-glucose  (cytosol)
   Genes: (HMPREF9584_RS03900 or WP_002517936.1 or WP_002515923.1 or HMPREF9584_RS08935) or (WP_002517936.1 or HMPREF9584_RS03900 or HMPREF9584_RS08935 or WP_002515923.1)
   MetaNetX MNXR93692

20. aldose 1-epimerase (glucose), reversible, EC 5.1.3.3
   beta D-glucose <-> D-glucose  (cytosol)
   Genes: HMPREF9584_RS04565 or WP_002526159.1 or WP_002515534.1
   MetaNetX MNXR93728

21. Hexokinase (D-Glucose:ATP), EC 2.7.1.1, 2.7.1.2
   ATP + D-glucose -> ADP + D-Glucose 6-phosphate + proton  (cytosol)
   Genes: WP_002515305.1
   Rhea 17828; KEGG R00299; MetaNetX MNXR100612

22. Enolase, EC 4.2.1.11
   D-Glycerate 2-phosphate <-> Water + Phosphoenolpyruvate  (cytosol)
   Genes: 765086.3.8_3.peg
   Rhea 10167; KEGG R00658; MetaNetX MNXR97932

23. Pyruvate Kinase, EC 2.7.1.40
   ADP + proton + Phosphoenolpyruvate -> ATP + Pyruvate  (cytosol)
   Genes: 765086.3.1221_36.peg
   Rhea 18160; KEGG R00200; MetaNetX MNXR103371

24. Pyruvate,phosphate dikinase., EC 2.7.9.1
   ATP + hydrogenphosphate + Pyruvate -> AMP + proton + Phosphoenolpyruvate + Diphosphate  (cytosol)
   Genes: HMPREF9584_RS07110 or WP_002519679.1
   MetaNetX MNXR4389

25. fructose-1-phosphate kinase, EC 2.7.1.56
   ATP + D-Fructose 1-phosphate -> ADP + D-Fructose 1,6-bisphosphate + proton  (cytosol)
   Genes: (unknown gene and (WP_002517521.1 or HMPREF9584_RS09375)) or (HMPREF9584_RS07775 or HMPREF9584_RS08220 or WP_002522655.1 or WP_002526088.1)
   MetaNetX MNXR2301

26. glucose-1-phosphate adenylyltransferase, EC 2.7.7.27
   ATP + D-Glucose 1-phosphate + proton -> ADP alpha-D-glucoside(2-) + Diphosphate  (cytosol)
   Genes: unknown gene and (HMPREF9584_RS06290 or WP_002515129.1)
   MetaNetX MNXR33815

27. ATPD-glucose 6-phosphotransferase, EC 2.7.1.1
   ATP + beta D-glucose -> ADP + beta-D-glucose 6-phosphate + proton  (cytosol)
   Genes: WP_002515305.1
   MetaNetX MNXR5673

28. Bifurcating L-Lactate Dehydrogenase
   L-lactate [cytosol] + Nicotinamide adenine dinucleotide [cytosol] -> proton [extracellular space] + Nicotinamide adenine dinucleotide - reduced [cytosol] + Pyruvate [cytosol]

29. pyruvate dehydrogenase (dihydrolipoamide dehydrogenase), EC 1.8.1.4
   dihydrolipoamide + Nicotinamide adenine dinucleotide -> proton + lipoamide + Nicotinamide adenine dinucleotide - reduced  (cytosol)
   Genes: HMPREF9584_RS01105 or (HMPREF9584_RS02650 or HMPREF9584_RS03495)
   MetaNetX MNXR55548

30. 3-Phospho-D-erythronate hydro-lyase
   3-Phospho-D-erythronate <-> Water + Phosphoenol-4-deoxy-3-tetrulosonate  (cytosol)
   Genes: HMPREF9584_RS05105 or WP_002515608.1

31. Phosphofructokinase, EC 2.7.1.11
   ATP + D-Tagatose 6-phosphate -> ADP + proton + D-Tagatose 1,6-biphosphate  (cytosol)
   Genes: (unknown gene and (WP_002517521.1 or HMPREF9584_RS09375)) or (WP_002526097.1 or WP_011183599.1 or HMPREF9584_RS09100) or WP_002525932.1 or (HMPREF9584_RS07775 or HMPREF9584_RS08220 or WP_002522655.1 or WP_002526088.1)
   MetaNetX MNXR4173

32. Phosphoglycerate Mutase, EC 5.4.2.1, 5.4.2.11, 5.4.2.12
   D-Glycerate 2-phosphate <-> 3-Phospho-D-glycerate  (cytosol)
   Genes: 765086.3.201_33.peg
   Rhea 15904; KEGG R01518; MetaNetX MNXR102547

33. D-Glycerate-3-phosphate phosphohydrolase
   3-Phospho-D-glycerate + Water -> D-glycerate + hydrogenphosphate  (cytosol)
   Genes: HMPREF9584_RS02665

34. D-Glyceraldehyde:NAD+ Oxidoreductase Ec:1.2.1.3
   D-Glyceraldehyde + Water + Nicotinamide adenine dinucleotide <-> D-glycerate + 2 proton + Nicotinamide adenine dinucleotide - reduced  (cytosol)
   Genes: WP_002516030.1
   MetaNetX MNXR2740

Subsystem: Glycolysis/gluconeogenesis